Clostridium_butyricum_strain_KNU-L09_SEED_model (Waschina/gapseqEval): D-Glutamine and D-glutamate metabolism
Organism: Clostridium butyricum
4 reactions and 3 genes.
The model file names no subsystems; reactions are grouped by the subsystem or pathway that their identifiers have in BiGG, VMH, KEGG or MetaCyc, so a group may be only a fragment of its pathway.

reaction | equation | compartment | EC | gene rule | PMID
glutamate racemase | L-Glutamate <=> D-Glutamate | cytosol_0 | 5.1.1.3 | fig|1492.48.peg.314 or fig|1492.48.peg.2426 | -
D glutamate hydro lyase cyclizing 5 oxo D proline forming | D-Glutamate <=> H2O + 5-Oxo-D-proline | cytosol_0 | 4.2.1.48 | fig|1492.48.peg.3129 | -
UDP-N-acetylmuramoyl-L-alanine:D-glutamate ligase(ADP-forming) | ATP + UDP-N-acetylmuramoyl-L-alanine + D-Glutamate => ADP + Phosphate + H+ + UDP-N-acetylmuramoyl-L-alanyl-D-glutamate | cytosol_0 | 6.3.2.9 | unknown gene | -
UDP-N-acetylmuramate:L-alanine ligase (ADP-forming) | L-Alanine + UDP-MurNAc + ATP => H+ + Phosphate + ADP + UDP-N-acetylmuramoyl-L-alanine | cytosol_0 | 6.3.2.8 | unknown gene | -

Genes: fig|1492.48.peg.3129, fig|1492.48.peg.314, fig|1492.48.peg.2426